Thioredoxin Pathway (SMP0356045)

Organism: Neisseria macacae ATCC 33926
Category: Metabolite Pathway / Metabolic
Propagated by homology from SMP0002094

Summary:
Thioredoxins are a class of proteins that are used in redox reactions, and are found in all living organisms. In humans, they respond to reactive oxygen species, while in plants they are important for growth, photosynthesis, flowering and seed formation. In E. coli, thioredoxins catalyze a number of redox reactions, and are important in stress response, as well as other functions. In this pathway, oxidized thioredoxin is reduced by thioredoxin reductase, in order to form reduced thioredoxin. This reaction also uses NADPH as a cofactor. Reduced thioredoxin then, as part of a redox reaction, acts as the oxidizing agent and converts an oxidized electron acceptor into a reduced electron acceptor. This then produces oxidized thioredoxin, which can be further reduced and reused in other redox reactions.